Pentose phosphate pathway in Planococcus kocurii
Subsystem of KBase model GCF_001465835.2, a genome-scale metabolic model of Planococcus kocurii. It holds 16 reactions and 15 genes.
The model file names no subsystems; reactions are grouped by the subsystem or pathway that their identifiers have in BiGG, VMH, KEGG or MetaCyc, so a group may be only a fragment of its pathway.

1. beta-D-Glucose:NAD+ 1-oxoreductase, EC 1.1.1.118, 1.1.1.47
   NAD + beta-D-Glucose <-> NADH + H+ + Gluconolactone  (cytosol)
   Genes: AUO94_RS13940

2. beta-D-Glucose:NADP+ 1-oxoreductase, EC 1.1.1.119, 1.1.1.47
   NADP + beta-D-Glucose <-> NADPH + H+ + Gluconolactone  (cytosol)
   Genes: AUO94_RS13940

3. ATP:D-ribose 5-phosphotransferase, EC 2.7.1.15
   ATP + D-Ribose <-> ADP + H+ + ribose-5-phosphate  (cytosol)
   Genes: AUO94_RS11245

4. D-ribose-5-phosphate aldose-ketose-isomerase, EC 5.3.1.6
   ribose-5-phosphate <-> D-Ribulose5-phosphate  (cytosol)
   Genes: AUO94_RS12105

5. D-Ribulose-5-phosphate 3-epimerase, EC 5.1.3.1
   D-Ribulose5-phosphate <-> D-Xylulose5-phosphate  (cytosol)
   Genes: AUO94_RS14565

6. Sedoheptulose-7-phosphate:D-glyceraldehyde-3-phosphate glycolaldehyde transferase, EC 2.2.1.1
   Glyceraldehyde3-phosphate + Sedoheptulose7-phosphate <-> ribose-5-phosphate + D-Xylulose5-phosphate  (cytosol)
   Genes: AUO94_RS15040

7. ATP:D-ribose-5-phosphate diphosphotransferase, EC 2.7.6.1
   ATP + ribose-5-phosphate <-> AMP + H+ + PRPP  (cytosol)
   Genes: AUO94_RS08495 and AUO94_RS10020

8. D-Ribose 1,5-phosphomutase, EC 5.4.2.2, 5.4.2.7
   Ribose 1-phosphate <-> ribose-5-phosphate  (cytosol)
   Genes: AUO94_RS15100

9. 6-Phospho-D-glucono-1,5-lactone lactonohydrolase, EC 3.1.1.31
   H2O + 6-phospho-D-glucono-1-5-lactone -> H+ + 6-Phospho-D-gluconate  (cytosol)
   Genes: AUO94_RS07070

10. 6-Phospho-D-gluconate:NADP+ 2-oxidoreductase (decarboxylating), EC 1.1.1.351, 1.1.1.44
   NADP + 6-Phospho-D-gluconate -> NADPH + CO2 + D-Ribulose5-phosphate  (cytosol)
   Genes: AUO94_RS09530

11. ATP:D-Gluconate 6-phosphotransferase, EC 2.7.1.12
   ATP + GLCN <-> ADP + H+ + 6-Phospho-D-gluconate  (cytosol)
   Genes: AUO94_RS09540

12. 2-Deoxy-D-ribose 1-phosphate 1,5-phosphomutase, EC 5.4.2.7
   deoxyribose-1-phosphate <-> deoxyribose-5-phosphate  (cytosol)
   Genes: AUO94_RS15100

13. 2-deoxy-D-ribose-5-phosphate acetaldehyde-lyase (D-glyceraldehyde-3-phosphate-forming), EC 4.1.2.4
   deoxyribose-5-phosphate <-> Acetaldehyde + Glyceraldehyde3-phosphate  (cytosol)
   Genes: AUO94_RS01365

14. sedoheptulose-7-phosphate:D-glyceraldehyde-3-phosphate glyceronetransferase, EC 2.2.1.2
   Glyceraldehyde3-phosphate + Sedoheptulose7-phosphate <-> D-fructose-6-phosphate + D-Erythrose4-phosphate  (cytosol)
   Genes: AUO94_RS12055

15. Deoxyribokinase, EC 2.7.1.15
   ADP + H+ + deoxyribose-5-phosphate <-> ATP + Thyminose  (cytosol)
   Genes: AUO94_RS11245

16. D-Gluconate:(acceptor) 2-oxidoreductase, EC 1.1.99.3
   FAD + H+ + GLCN <-> 2-Dehydro-D-gluconate + FADH2  (cytosol)
   Genes: AUO94_RS06750 or AUO94_RS06755

Genes: AUO94_RS13940, AUO94_RS12105, AUO94_RS11245, AUO94_RS14565, AUO94_RS07070, AUO94_RS12055, AUO94_RS15100, AUO94_RS01365, AUO94_RS08495, AUO94_RS10020, AUO94_RS09530, AUO94_RS06750, AUO94_RS06755, AUO94_RS15040, AUO94_RS09540